Cofactor and Prosthetic Group Biosynthesis in an organism or community that the file does not name (part 2 of 2)
Subsystem of SRR9220429.asm1 (Gibbons-Lab/2021_microbiome_course_data), a genome-scale metabolic model of an organism or community that the file does not name. It holds 163 reactions and 216 genes.
The model file names no subsystems; reactions are grouped by the subsystem or pathway that their identifiers have in BiGG, VMH, KEGG or MetaCyc, so a group may be only a fragment of its pathway.

81. 2-succinyl-6-hydroxy-2,4-cyclohexadiene 1-carboxylate synthase (SHCHCS3), EC 4.2.99.20
   2-succinyl-5-enolpyruvyl-6-hydroxy-3-cyclohexene-1-carboxylate -> 2-Succinyl-6-hydroxy-2,4-cyclohexadiene-1-carboxylate + Pyruvate  (cytosol)
   Genes: k141_1569_14 or k141_1569_15
   Rhea 25597, 25598; KEGG R08166; MetaNetX MNXR111742

82. 4-Hydroxy-L-threonine synthase (4HTHRS), EC 4.2.3.1
   H2O + O-Phospho-4-hydroxy-L-threonine -> 4-Hydroxy-L-threonine + Phosphate  (cytosol)
   Genes: k141_501_132
   Rhea 30659, 30660; KEGG R05086; MetaNetX MNXR95024

83. 4-Hydroxy-L-threonine kinase (4HTHRK), EC 2.7.1
   4-Hydroxy-L-threonine + ATP -> ADP + H+ + O-Phospho-4-hydroxy-L-threonine  (cytosol)
   Genes: k141_501_133
   Rhea 28787, 28788; MetaNetX MNXR95023

84. 4-amino-4-deoxychorismate synthase (ADCS), EC 2.6.1.85
   Chorismate + L-Glutamine -> 4-amino-4-deoxychorismate + L-Glutamate  (cytosol)
   Genes: k141_2428_89 or k141_2763_49 or (k141_2428_89 and k141_2763_49)
   Rhea 11672, 11673; KEGG R01716; MetaNetX MNXR95440

85. 4-aminobenzoate synthase (ADCL), EC 4.1.3.38
   4-amino-4-deoxychorismate -> 4-Aminobenzoate + H+ + Pyruvate  (cytosol)
   Genes: k141_2006_100 or k141_2428_89 or k141_2763_49 or k141_644_59 or k141_644_60
   Rhea 16201, 16202; KEGG R05553; MetaNetX MNXR95436

86. Adenosyl cobinamide kinase (ADOCBIK), EC 2.7.1.156
   Adenosyl cobinamide + ATP -> Adenosyl cobinamide phosphate + ADP + H+  (cytosol)
   Genes: k141_403_84 or k141_644_50
   KEGG R05221; MetaNetX MNXR95465

87. 4-amino-2-methyl-5-phosphomethylpyrimidine synthetase (AMPMS2)
   5-amino-1-(5-phospho-D-ribosyl)imidazole + H2O + NAD+ -> 4-Amino-2-methyl-5-phosphomethylpyrimidine + 2 Formate + 3 H+ + NADH  (cytosol)
   Genes: k141_2763_13
   MetaNetX MNXR142626

88. Phosphomethylpyrimidine kinase (PMPK), EC 2.7.4.7
   4-Amino-2-methyl-5-phosphomethylpyrimidine + ATP -> 2-Methyl-4-amino-5-hydroxymethylpyrimidine diphosphate + ADP  (cytosol)
   Genes: k141_2280_37
   MetaNetX MNXR143305

89. 2-Methyl-4-amino-5-hydroxymethylpyrimidine diphosphatase (2MAHMP)
   2-Methyl-4-amino-5-hydroxymethylpyrimidine diphosphate + H2O -> 4-Amino-2-methyl-5-phosphomethylpyrimidine + H+ + Phosphate  (cytosol)
   Genes: k141_2635_59 or k141_644_21
   MetaNetX MNXR142616

90. Aspartate 1-decarboxylase (ASP1DC), EC 4.1.1.11, 4.1.1.15
   L-Aspartate + H+ -> Beta-Alanine + CO2  (cytosol)
   Genes: k141_2162_1 or k141_3206_1 or k141_501_10
   Rhea 19497, 19498; KEGG R00489; MetaNetX MNXR96077

91. Pantothenate synthase (PANTS), EC 6.3.2.1
   Beta-Alanine + ATP + (R)-Pantoate -> AMP + H+ + (R)-Pantothenate + Diphosphate  (cytosol)
   Genes: k141_501_7
   Rhea 10912, 10913; KEGG R02473; MetaNetX MNXR102345

92. Pantothenate kinase (PNTK), EC 2.7.1.33
   ATP + (R)-Pantothenate -> D-4'-Phosphopantothenate + ADP + H+  (cytosol)
   Genes: k141_2109_3
   Rhea 16373, 16374; KEGG R03018; MetaNetX MNXR103050

93. Phosphopantothenate-cysteine ligase (PPNCL2), EC 6.3.2.5
   D-4'-Phosphopantothenate + CTP + L-Cysteine -> N-((R)-4-Phosphopantothenoyl)-L-cysteine + CMP + H+ + Diphosphate  (cytosol)
   Genes: k141_654_43
   Rhea 19397, 19398; KEGG R04231; MetaNetX MNXR103119

94. Phosphopantothenoylcysteine decarboxylase (PPCDC), EC 4.1.1.36
   N-((R)-4-Phosphopantothenoyl)-L-cysteine + H+ -> CO2 + Pantetheine 4'-phosphate  (cytosol)
   Genes: k141_654_43
   Rhea 16793, 16794; KEGG R03269; MetaNetX MNXR103098

95. Pantetheine-phosphate adenylyltransferase (PTPATi), EC 2.7.7.3
   ATP + H+ + Pantetheine 4'-phosphate -> Dephospho-CoA + Diphosphate  (cytosol)
   Genes: k141_654_38
   Rhea 19801, 19802; KEGG R03035; MetaNetX MNXR95892

96. Dephospho-CoA kinase (DPCOAK), EC 2.7.1.24
   ATP + Dephospho-CoA -> ADP + CoA + H+  (cytosol)
   Genes: k141_501_37
   Rhea 18245, 18246; KEGG R00130; MetaNetX MNXR97762

97. L-aspartate oxidase (ASPO3)
   L-Aspartate + Ubiquinone-8 -> H+ + Iminoaspartate + Ubiquinol-8  (cytosol)
   Genes: k141_2009_33
   Rhea 28683, 28684; MetaNetX MNXR96091

98. L-aspartate oxidase (ASPO5), EC 1.5.99
   L-Aspartate + Fumarate -> H+ + Iminoaspartate + Succinate  (cytosol)
   Genes: k141_2009_33
   Rhea 30043, 30044; MetaNetX MNXR96093

99. L-aspartate oxidase (ASPO6), EC 1.4.3.16
   L-Aspartate + O2 -> Hydrogen peroxide + H+ + Iminoaspartate  (cytosol)
   Genes: k141_2009_33
   Rhea 25876, 25877; KEGG R00481; MetaNetX MNXR96094

100. 6-carboxyhexanoate-CoA ligase (CHCOAL), EC 6.2.1.14
   ATP + CoA + Pimelate -> AMP + Pimeloyl-CoA + Diphosphate  (cytosol)
   Rhea 14781, 14782; KEGG R03209; MetaNetX MNXR96667

101. Chorismate pyruvate lyase (CHRPL), EC 4.1.3.40
   Chorismate -> 4-Hydroxybenzoate + Pyruvate  (cytosol)
   Genes: k141_2006_100 or k141_644_60
   Rhea 16505, 16506; KEGG R01302; MetaNetX MNXR96711

102. Cob I yrinate a c diamide adenosyltransferase 1 (COB1NDAAT1)
   ATP + Cob-I-yrinate-a-c-diamide + H+ <-> Adenosyl-cobyrinate-a-c-diamide + Inorganic triphosphate  (cytosol)
   Genes: k141_2005_3 or k141_403_100
   MetaNetX MNXR96816

103. Cob I yrinate a c diamide adenosyltransferase 2 (COB1NDAAT2)
   ATP + Cob-I-yrinate-a-c-diamide + H2O -> Adenosyl-cobyrinate-a-c-diamide + Phosphate + Diphosphate  (cytosol)
   Genes: k141_2007_153
   MetaNetX MNXR96817

104. 3,4-Dihydroxy-2-butanone-4-phosphate synthase (DB4PS), EC 4.1.99.12
   D-Ribulose 5-phosphate -> 3,4-dihydroxy-2-butanone 4-phosphate + Formate  (cytosol)
   Genes: k141_1610_65 or k141_1904_2 or k141_2302_3 or k141_2594_80
   KEGG R07281; MetaNetX MNXR97178

105. Riboflavin synthase (RBFSa), EC 2.5.1.78, 2.5.1.9
   4-(1-D-Ribitylamino)-5-aminouracil + 3,4-dihydroxy-2-butanone 4-phosphate -> 6,7-Dimethyl-8-(1-D-ribityl)lumazine + 2 H2O + Phosphate  (cytosol)
   Genes: k141_1840_52 or k141_2635_27 or (k141_1840_52 and k141_2635_27)
   KEGG R04457; MetaNetX MNXR97501

106. Riboflavin synthase (RBFSb), EC 2.5.1.9
   2 6,7-Dimethyl-8-(1-D-ribityl)lumazine -> 4-(1-D-Ribitylamino)-5-aminouracil + Riboflavin C17H20N4O6  (cytosol)
   Genes: k141_1840_52 or k141_2635_27 or (k141_1840_52 and k141_2635_27)
   Rhea 20772, 20773; KEGG R00066; MetaNetX MNXR103430

107. Flavin reductase (FLVR), EC 1.5.1.30, 1.5.1.41
   H+ + NADPH + Riboflavin C17H20N4O6 -> NADP+ + Reduced riboflavin  (cytosol)
   Genes: k141_1626_80 or (k141_2569_108 and k141_2569_109)
   Rhea 19377, 19378; KEGG R05707; MetaNetX MNXR99601

108. Flavin reductase (NAD) (FLVRx), EC 1.5.1.36, 1.5.1.41
   H+ + NADH + Riboflavin C17H20N4O6 -> NAD+ + Reduced riboflavin  (cytosol)
   Genes: k141_1626_80 or k141_1765_76
   Rhea 31455, 31456; KEGG R09750; MetaNetX MNXR99602

109. Riboflavin kinase (RBFK), EC 2.7.1.26
   ATP + Riboflavin C17H20N4O6 -> ADP + FMN C17H19N4O9P + H+  (cytosol)
   Genes: k141_3020_1 or k141_501_112
   Rhea 14357, 14358; KEGG R00549; MetaNetX MNXR103429

110. FMN adenylyltransferase (FMNAT), EC 2.7.7.2
   ATP + FMN C17H19N4O9P + H+ -> FAD + Diphosphate  (cytosol)
   Genes: k141_3020_1 or k141_501_112
   Rhea 17237, 17238; KEGG R00161; MetaNetX MNXR95501

111. FMN reductase (FMNRx), EC 1.5.1.-, 1.5.1.36, 1.5.1.39, 1.5.1.41, 1.5.1.42
   FMN C17H19N4O9P + H+ + NADH -> Reduced FMN + NAD+  (cytosol)
   Genes: k141_1626_80 or k141_1765_76 or k141_2008_77 or k141_310_92
   Rhea 21620, 21621; KEGG R05705; MetaNetX MNXR99607

112. FMN reductase (FMNRx2), EC 1.5.1.-, 1.5.1.38, 1.5.1.39
   FMN C17H19N4O9P + H+ + NADPH -> Reduced FMN + NADP+  (cytosol)
   Genes: k141_1626_80 or k141_310_92 or (k141_2569_108 and k141_2569_109)
   Rhea 21624, 21625; KEGG R05706; MetaNetX MNXR99597

113. Dihydromonapterin reductase (DHMPTR)
   Dihydromonapterin + H+ + NADPH -> NADP+ + Tetrahydromonapterin  (cytosol)
   Genes: k141_1840_110
   MetaNetX MNXR97405

114. 1-Deoxy-D-xylulose kinase (DXYLK), EC 2.7.1
   ATP + 1-deoxy-D-xylulose -> ADP + 1-deoxy-D-xylulose 5-phosphate + H+  (cytosol)
   Genes: k141_2726_32
   Rhea 27990, 27991; MetaNetX MNXR97832

115. Erythrose 4-phosphate dehydrogenase (E4PD), EC 1.2.1.72
   D-Erythrose 4-phosphate + H2O + NAD+ <-> 4-Phospho-D-erythronate + 2 H+ + NADH  (cytosol)
   Genes: k141_1749_88 or k141_2428_121
   Rhea 12056, 12057; KEGG R01825; MetaNetX MNXR97842

116. Erythronate 4-phosphate (4per) dehydrogenase (PERD), EC 1.1.1.290
   4-Phospho-D-erythronate + NAD+ <-> H+ + NADH + 2-Oxo-3-hydroxy-4-phosphobutanoate  (cytosol)
   Genes: k141_1749_75 or k141_2007_43
   Rhea 18829, 18830; KEGG R04210; MetaNetX MNXR102495

117. FAD reductase (FADRx), EC 1.5.1.36, 1.5.1.37, 1.5.1.45
   FAD + H+ + NADH -> FADH2 + NAD+  (cytosol)
   Genes: k141_1626_80
   Rhea 30147, 30148; KEGG R09748; MetaNetX MNXR99215

118. FAD reductase (FADRx2), EC 1.5.1.30, 1.5.1.45
   FAD + H+ + NADPH -> FADH2 + NADP+  (cytosol)
   Genes: k141_2569_108 and k141_2569_109
   Rhea 30151, 30152; KEGG R09520; MetaNetX MNXR99216

119. GDP diphosphokinase (GDPDPK), EC 2.7.6.5
   ATP + GDP -> AMP + H+ + Guanosine 3',5'-bis(diphosphate)  (cytosol)
   Genes: k141_2569_127 or k141_654_54
   Rhea 28098, 28099; MetaNetX MNXR100088

120. Guanosine-3',5'-bis(diphosphate) 3'-diphosphatase (PPGPPDP), EC 3.1.7.2
   H2O + Guanosine 3',5'-bis(diphosphate) -> GDP + Diphosphate  (cytosol)
   Genes: k141_2569_126 or k141_654_54
   Rhea 14253, 14254; KEGG R00336; MetaNetX MNXR103109

121. Glutathione hydralase (periplasmic) (GTHRDHpp), EC 3.4.19.13
   Reduced glutathione + H2O -> Cys Gly + L-Glutamate  (periplasm)
   Genes: k141_2763_136
   Rhea 28807, 28808; KEGG R00494; MetaNetX MNXR100136

122. GTP cyclohydrolase I (GTPCI), EC 3.5.4.16
   GTP + H2O -> 2-Amino-4-hydroxy-6-(erythro-1,2,3-trihydroxypropyl)dihydropteridine triphosphate + Formate + H+  (cytosol)
   Genes: k141_2280_103 or k141_2322_3
   Rhea 17473, 17474; KEGG R00424; MetaNetX MNXR100453

123. Dihydroneopterin triphosphate pyrophosphatase (DNTPPA), EC 3.6.1.67
   2-Amino-4-hydroxy-6-(erythro-1,2,3-trihydroxypropyl)dihydropteridine triphosphate + H2O -> Dihydroneopterin monophosphate + H+ + Diphosphate  (cytosol)
   Genes: k141_2070_1 or k141_2428_140 or k141_2428_32 or k141_2569_170 or k141_2635_95 or k141_2787_1 or k141_501_40
   Rhea 25302, 25303; KEGG R04638; MetaNetX MNXR97680

124. Dihydroneopterin monophosphate dephosphorylase (DNMPPA), EC 3.6.1.-
   Dihydroneopterin monophosphate + H2O -> Dihydroneopterin + Phosphate  (cytosol)
   Genes: k141_2070_1 or k141_2428_32 or k141_2529_10 or k141_2569_170 or k141_2635_95 or k141_2787_1
   Rhea 25306, 25307; KEGG R04621; MetaNetX MNXR126238

125. Dihydroneopterin aldolase reversible (DHNPA2r), EC 4.1.2.25
   Dihydroneopterin <-> 6-hydroxymethyl dihydropterin + Glycolaldehyde  (cytosol)
   Genes: k141_1105_4 or k141_200_3 or k141_2594_91
   Rhea 10540, 10541; KEGG R03504; MetaNetX MNXR125603

126. 6-hydroxymethyl-dihydropterin pyrophosphokinase (HPPK2), EC 2.7.6.3
   6-hydroxymethyl dihydropterin + ATP -> 6-hydroxymethyl-dihydropterin pyrophosphate + AMP + H+  (cytosol)
   Genes: k141_2322_3 or k141_2594_204
   Rhea 11412, 11413; KEGG R03503; MetaNetX MNXR100694

127. GTP cyclohydrolase II (25drapp) (GTPCII2), EC 3.5.4.25
   GTP + 3 H2O -> 2,5-Diamino-6-(ribosylamino)-4-(3H)-pyrimidinone 5'-phosphate + Formate + 2 H+ + Diphosphate  (cytosol)
   Genes: k141_1610_65 or k141_1904_2 or k141_2594_80
   Rhea 23704, 23705; KEGG R00425; MetaNetX MNXR100455

128. Diaminohydroxyphosphoribosylaminopryrimidine deaminase (25drapp) (DHPPDA2), EC 3.5.4.26
   2,5-Diamino-6-(ribosylamino)-4-(3H)-pyrimidinone 5'-phosphate + H2O + H+ -> 5-Amino-6-(5'-phosphoribosylamino)uracil + Ammonium  (cytosol)
   Genes: k141_2635_26
   Rhea 21868, 21869; KEGG R03459; MetaNetX MNXR97435

129. 5-amino-6-(5-phosphoribosylamino)uracil reductase (APRAUR), EC 1.1.1.193
   5-Amino-6-(5'-phosphoribosylamino)uracil + H+ + NADPH -> 5-Amino-6-(5'-phosphoribitylamino)uracil + NADP+  (cytosol)
   Genes: k141_2635_26
   Rhea 17845, 17846; KEGG R03458; MetaNetX MNXR95898

130. Pyrimidine phosphatase (PMDPHT), EC 3.1.3.-, 3.1.3.104
   5-Amino-6-(5'-phosphoribitylamino)uracil + H2O -> 4-(1-D-Ribitylamino)-5-aminouracil + Phosphate  (cytosol)
   Genes: k141_1626_45 or k141_2006_131 or k141_2090_132 or k141_2635_27
   Rhea 25197, 25198; KEGG R07280; MetaNetX MNXR96145

131. GTP diphosphokinase (GTPDPK), EC 2.7.6.5
   ATP + GTP -> AMP + Guanosine 3'-diphosphate 5'-triphosphate + H+  (cytosol)
   Genes: k141_2569_127 or k141_654_54
   Rhea 22088, 22089; KEGG R00429; MetaNetX MNXR100457

132. Guanosine 3'-diphosphate 5'-triphosphate 3'-diphosphatase (GDPTPDP), EC 3.1.7.2
   Guanosine 3'-diphosphate 5'-triphosphate + H2O -> GTP + Diphosphate  (cytosol)
   Genes: k141_2569_126 or k141_654_54
   Rhea 33055, 33056; MetaNetX MNXR100094

133. Guanosine-5'-triphosphate,3'-diphosphate diphosphatase (GTPDPDP), EC 3.6.1.11, 3.6.1.40
   Guanosine 3'-diphosphate 5'-triphosphate + H2O -> H+ + Phosphate + Guanosine 3',5'-bis(diphosphate)  (cytosol)
   Genes: k141_1626_15 or k141_2007_198
   Rhea 13073, 13074; KEGG R03409; MetaNetX MNXR100099

134. Hydroxyethylthiazole kinase (HETZK), EC 2.7.1.50
   4-Methyl-5-(2-hydroxyethyl)-thiazole + ATP -> 4-Methyl-5-(2-phosphoethyl)-thiazole + ADP + H+  (cytosol)
   Genes: k141_1331_1 or k141_2280_38 or k141_2635_37 or k141_3002_2
   Rhea 24212, 24213; KEGG R04448; MetaNetX MNXR100611

135. Hydroxymethylpyrimidine kinase (ATP) (HMPK1), EC 2.7.1.49
   4-Amino-5-hydroxymethyl-2-methylpyrimidine + ATP -> 4-Amino-2-methyl-5-phosphomethylpyrimidine + ADP + H+  (cytosol)
   Genes: k141_1840_79 or k141_2007_117 or k141_2007_122 or k141_2280_37
   MetaNetX MNXR143164

136. Isochorismate synthase (ICHORS), EC 5.4.4.2
   Chorismate <-> Isochorismate  (cytosol)
   Genes: k141_1569_16 or k141_2045_2 or k141_283_86
   Rhea 18985, 18986; KEGG R01717; MetaNetX MNXR100784

137. Isochorismatase (ICHORT), EC 3.3.2.1
   H2O + Isochorismate -> 2,3-Dihydro-2,3-dihydroxybenzoate + Pyruvate  (cytosol)
   Genes: k141_283_84
   Rhea 11112, 11113; KEGG R03037; MetaNetX MNXR100785

138. 2,3-dihydro-2,3-dihydroxybenzoate dehydrogenase (DHBD), EC 1.3.1.28
   2,3-Dihydro-2,3-dihydroxybenzoate + NAD+ <-> 2,3-Dihydroxybenzoate + H+ + NADH  (cytosol)
   Genes: k141_283_83 or k141_644_63
   Rhea 23824, 23825; KEGG R01505; MetaNetX MNXR97368

139. 2,3-dihydroxybenzoate adenylate synthase (DHBS), EC 2.7.7.58
   2,3-Dihydroxybenzoate + ATP + H+ -> (2,3-Dihydroxybenzoyl)adenylate + Diphosphate  (cytosol)
   Genes: k141_283_85
   Rhea 20229, 20230; KEGG R01504; MetaNetX MNXR97369

140. Enterochelin synthase (ENTCS)
   3 (2,3-Dihydroxybenzoyl)adenylate + 3 L-seryl-AMP -> 6 AMP + Enterochelin + 10 H+  (cytosol)
   Genes: k141_283_97
   Rhea 28566, 28567; MetaNetX MNXR97933

141. Lipoate-ATP adenylate transferase (LIPATPT), EC 2.7.7.63, 6.3.1.20
   ATP + Lipoate + H+ -> Lipoyl-AMP + Diphosphate  (cytosol)
   Genes: k141_501_156
   Rhea 12913, 12914; KEGG R07770; MetaNetX MNXR101081

142. Lipoyl-adenylate protein ligase (LIPAMPL)
   Lipoyl-AMP -> AMP + Lipoate (protein bound)  (cytosol)
   Genes: k141_501_156
   MetaNetX MNXR101080

143. L threonine kinase (LTHRK), EC 2.7.1.177
   ATP + L-Threonine -> ADP + H+ + L-Threonine O-3-phosphate  (cytosol)
   Genes: k141_2902_23 or k141_501_154
   Rhea 33707, 33708; KEGG R06531; MetaNetX MNXR101251

144. L threonine phosphate decarboxylase (THRPDC), EC 4.1.1.81
   H+ + L-Threonine O-3-phosphate -> D-1-Aminopropan-2-ol O-phosphate + CO2  (cytosol)
   Genes: k141_1068_2 or k141_1165_2
   Rhea 11492, 11493; KEGG R06530; MetaNetX MNXR104843

145. 3-methyl-2-oxobutanoate hydroxymethyltransferase (MOHMT), EC 2.1.2.11
   3-Methyl-2-oxobutanoate + H2O + 5,10-Methylenetetrahydrofolate -> 2-Dehydropantoate + 5,6,7,8-Tetrahydrofolate  (cytosol)
   Genes: k141_501_6
   Rhea 11824, 11825; KEGG R01226; MetaNetX MNXR101702

146. 2-dehydropantoate 2-reductase (DPR), EC 1.1.1.169
   2-Dehydropantoate + H+ + NADPH -> NADP+ + (R)-Pantoate  (cytosol)
   Genes: k141_1626_11 or k141_1841_2 or k141_2635_38
   Rhea 16233, 16234; KEGG R02472; MetaNetX MNXR97779

147. NAD diphosphatase (NADDP), EC 3.6.1.22, 3.6.1.9
   H2O + NAD+ -> AMP + 2 H+ + NMN  (cytosol)
   Genes: k141_2007_115 or k141_2763_11
   Rhea 11800, 11801; KEGG R00103; MetaNetX MNXR101861

148. Nicotinamide-nucleotide adenylyltransferase (NMNAT), EC 2.7.7.1, 2.7.7.18
   ATP + H+ + NMN -> NAD+ + Diphosphate  (cytosol)
   Genes: k141_283_42 or k141_501_152
   Rhea 21360, 21361; KEGG R00137; MetaNetX MNXR95841

149. Nicotinamide-nucleotide amidase (NMNDA), EC 3.5.1.42
   H2O + NMN -> Ammonium + Nicotinate D-ribonucleotide  (cytosol)
   Genes: k141_2569_42
   Rhea 12400, 12401; KEGG R02322; MetaNetX MNXR101969

150. NMN nucleosidase (NMNN), EC 3.2.2.14
   H2O + NMN -> H+ + Nicotinamide + Alpha-D-Ribose 5-phosphate  (cytosol)
   Genes: k141_283_37
   MetaNetX MNXR101971

151. Nicotinamidase (NNAM), EC 3.5.1.19
   H2O + Nicotinamide -> Nicotinate + Ammonium  (cytosol)
   Genes: k141_2428_132 or k141_310_34
   Rhea 14545, 14546; KEGG R01268; MetaNetX MNXR101977

152. Nicotinic acid mononucleotide pyrophosphorylase (NAMNPP), EC 6.3.4.21
   ATP + H2O + Nicotinate + 5-Phospho-alpha-D-ribose 1-diphosphate -> ADP + Nicotinate D-ribonucleotide + Phosphate + Diphosphate  (cytosol)
   Genes: k141_2090_3
   Rhea 36163, 36164; KEGG R01724; MetaNetX MNXR101909

153. NAD kinase (NADK), EC 2.7.1.23
   ATP + NAD+ -> ADP + H+ + NADP+  (cytosol)
   Genes: k141_120_21
   Rhea 18629, 18630; KEGG R00104; MetaNetX MNXR101882

154. NAD synthase (nh3) (NADS1), EC 6.3.1.5, 6.3.5.1
   ATP + Deamino-NAD+ + Ammonium -> AMP + H+ + NAD+ + Diphosphate  (cytosol)
   Genes: k141_2428_159 or k141_3024_1
   Rhea 21188, 21189; KEGG R00189; MetaNetX MNXR101897

155. Nmn hydrolysis (NMNR), EC 3.1.3.-, 3.1.3.5
   H2O + NMN -> Phosphate + N Ribosylnicotinamide  (extracellular space)
   Genes: k141_2569_110
   Rhea 30815, 30816; KEGG R02323; MetaNetX MNXR101970

156. Pyridoxamine kinase (PYDAMK), EC 2.7.1.35
   ATP + Pyridoxamine -> ADP + H+ + Pyridoxamine 5'-phosphate  (cytosol)
   Genes: k141_1840_79 or k141_2007_122
   Rhea 25104, 25105; KEGG R02493; MetaNetX MNXR103357

157. Ribosylnicotinamide kinase (RNMK), EC 2.7.1.22
   ATP + N Ribosylnicotinamide -> ADP + H+ + NMN  (cytosol)
   Genes: k141_501_152
   Rhea 14017, 14018; KEGG R02324; MetaNetX MNXR104069

158. (L-seryl)adenylate synthase (SERASr)
   ATP + H+ + L-Serine <-> Diphosphate + L-seryl-AMP  (cytosol)
   Genes: k141_283_93
   Rhea 28570, 28571; MetaNetX MNXR104332

159. Thiamine kinase (TMK), EC 2.7.1.89
   ATP + Thiamin -> ADP + H+ + Thiamin monophosphate  (cytosol)
   Genes: k141_644_50
   MetaNetX MNXR138875

160. Tyrosine lyase (TYRL), EC 4.1.99.19
   S-Adenosyl-L-methionine + NADPH + L-Tyrosine -> P-Cresol + 5'-Deoxyadenosine + Dehydroglycine + H+ + L-Methionine + NADP+  (cytosol)
   Genes: k141_2763_17
   Rhea 26361, 26362; MetaNetX MNXR104993

161. Fe(III) reduction (FE3Ri)
   FADH2 + 2 Iron (Fe3+) -> FAD + 2 Fe2+ + 2 H+  (cytosol)
   Genes: k141_1626_80
   Rhea 30155, 30156; MetaNetX MNXR99524

162. Iron-sulfur cluster repair (FESR)
   [3Fe-4S] damaged iron-sulfur cluster + Fe2+ -> [4Fe-4S] iron-sulfur cluster  (cytosol)
   Genes: k141_1362_73 or k141_964_2
   MetaNetX MNXR99587

163. Iron-sulfur cluster damage (nitrous oxide, spontaneous) (FESD2s)
   2 [4Fe-4S] iron-sulfur cluster + 2 H+ + 2 Nitric oxide -> 2 [3Fe-4S] damaged iron-sulfur cluster + 2 Iron (Fe3+) + H2O + Nitrous oxide  (cytosol)
   Genes: none (spontaneous)
   MetaNetX MNXR99586